Fructose and mannose metabolism in Escherichia coli KTE91
Subsystem of AGORA2 Escherichia coli KTE91, a genome-scale metabolic model of Escherichia coli KTE91, version 2.01. It holds 32 reactions and 52 genes.

- Glycitol + Nicotinamide adenine dinucleotide phosphate <=> Aldose + proton + Nicotinamide adenine dinucleotide phosphate - reduced in the cytosol. Alditol:NADP+ 1-oxidoreductase, encoded by WP_001058807.1.
- Glycitol + Nicotinamide adenine dinucleotide <=> Aldose + proton + Nicotinamide adenine dinucleotide - reduced in the cytosol. Alditol:NAD+ 1-oxidoreductase, encoded by WP_001058807.1.
- Nicotinamide adenine dinucleotide phosphate + D-glucitol <=> D-glucose + proton + Nicotinamide adenine dinucleotide phosphate - reduced in the cytosol. alpha-D-Glucose:NADP+ 1-oxidoreductase, encoded by WP_001058807.1.
- D-glucose <=> D-Fructose in the cytosol. xylose isomerase (EC 5.3.1.5), encoded by (WP_001149581.1 or A1WA_RS05195) or (WP_000789986.1 or A1WA_RS02805).
- ATP + D-Fructose => ADP + D-Fructose 6-phosphate + proton in the cytosol. Hexokinase (D-Fructose:ATP) (EC 2.7.1.1, 2.7.1.4), no gene assigned.
- ADP + D-Fructose 6-phosphate <=> AMP + D-Fructose 1,6-bisphosphate + proton in the cytosol. ADP:D-fructose-6-phosphate 1-phosphotransferase, encoded by WP_000160872.1 or WP_001300603.1 or A1WA_RS04190.
- D-Mannitol 1-phosphate + Nicotinamide adenine dinucleotide <=> D-Fructose 6-phosphate + proton + Nicotinamide adenine dinucleotide - reduced in the cytosol. mannitol-1-phosphate 5-dehydrogenase (EC 1.1.1.17), encoded by (WP_071524622.1 or WP_071524575.1 or A1WA_RS05035 or WP_000645424.1) or (WP_000645424.1 or A1WA_RS05035 or WP_071524622.1 or WP_071524575.1).
- D-Mannose 6-phosphate <=> D-Fructose 6-phosphate in the cytosol. Mannose-6-Phosphate Isomerase (EC 5.3.1.8), encoded by WP_001170701.1 or A1WA_RS13070 or A1WA_RS13170 or A1WA_RS15545.
- Nicotinamide adenine dinucleotide + D-Sorbitol 6-phosphate <=> D-Fructose 6-phosphate + proton + Nicotinamide adenine dinucleotide - reduced in the cytosol. sorbitol-6-phosphate dehydrogenase (EC 1.1.1.140), encoded by A1WA_RS09790 or A1WA_RS09790.
- ATP + D-Fructose => ADP + D-Fructose 1-phosphate + proton in the cytosol. Ketohexokinase (EC 2.7.1.3), encoded by A1WA_RS03055.
- D-Fructose 1-phosphate <=> Dihydroxyacetone phosphate + D-Glyceraldehyde in the cytosol. D-Fructose 1-Phosphate D-Glyceraldehyde-3-Phosphate-Lyase (EC 4.1.2.13), encoded by A1WA_RS08625 or A1WA_RS26435.
- L-Fuculose 1-phosphate <=> Dihydroxyacetone phosphate + (S)-lactaldehyde in the cytosol. L-fuculose 1-phosphate aldolase (EC 4.1.2.17), encoded by A1WA_RS09290 or A1WA_RS07240.
- L-Rhamnulose 1-phosphate <=> Dihydroxyacetone phosphate + (S)-lactaldehyde in the cytosol. Rhamnulose-1-phosphate aldolase (EC 4.1.2.19), encoded by WP_001179764.1 or A1WA_RS03440.
- ATP + D-Glyceraldehyde => ADP + Glyceraldehyde 3-phosphate + proton in the cytosol. Triokinase (EC 2.7.1.28), encoded by WP_001299416.1 or A1WA_RS20830 or WP_000706355.1.
- 2-(alpha-D-Mannosyl)-3-phosphoglycerate + Water <=> proton + 2(alpha-D-Mannosyl)-D-glycerate + hydrogenphosphate in the cytosol. alpha-D-mannosyl-3-phosphoglycerate phosphohydrolase, encoded by WP_000213425.1.
- ATP + Erythritol <=> ADP + D-Erythritol 4-phosphate in the cytosol. ATP:erythritol 4-phosphotransferase, encoded by WP_000136788.1 or A1WA_RS03320.
- beta-D-fructofuranose 2,6-bisphosphate(4-) + Water => D-Fructose 6-phosphate + hydrogenphosphate in the cytosol. Fructose-2, 6-Bisphosphate 2-Phosphatase (EC 3.1.3.46), encoded by A1WA_RS20995.
- L-fucose <=> L-fuculose in the cytosol. L-fucose isomerase (EC 5.3.1.25), encoded by WP_000724173.1 or A1WA_RS09280.
- ATP + L-fuculose => ADP + L-Fuculose 1-phosphate + proton in the cytosol. L-fuculokinase (EC 2.7.1.51), encoded by A1WA_RS09275 or WP_001593640.1.
- ATP + L-fucose => ADP + L-Fucose 1-phosphate + proton in the cytosol. Fucokinase (EC 2.7.1.52), encoded by WP_000091263.1 or A1WA_RS12315.
- ATP + D-Mannose => ADP + proton + D-Mannose 6-phosphate in the cytosol. Hexokinase (D-Mannose:ATP) (EC 2.7.1.1, 2.7.1.7), no gene assigned.
- D-Mannose 1-phosphate <=> D-Mannose 6-phosphate in the cytosol. Phosphomannomutase (EC 5.4.2.8), encoded by A1WA_RS13075 or A1WA_RS13175.
- GDP + proton + D-Mannose 1-phosphate => GDP-alpha-D-mannose(2-) + hydrogenphosphate in the cytosol. Mannose-1-Phosphate Guanylyltransferase (GDP) (EC 2.7.7.22), encoded by (A1WA_RS13070 or A1WA_RS13170) or (A1WA_RS13170 or A1WA_RS13070).
- GDP-alpha-D-mannose(2-) => GDP-4-dehydro-6-deoxy-alpha-D-mannose(2-) + Water in the cytosol. GDP-D-Mannose Dehydratase (EC 4.2.1.47), encoded by WP_000048190.1 or A1WA_RS13050.
- GDP-4-dehydro-6-deoxy-alpha-D-mannose(2-) + proton + Nicotinamide adenine dinucleotide phosphate - reduced => GDP-L-fucose(2-) + Nicotinamide adenine dinucleotide phosphate in the cytosol. GDP-L-Fucose Synthase (EC 1.1.1.271), encoded by A1WA_RS13055.
- Water + mannotriose (beta-1,4) <=> D-Galactose + Melibiose in the cytosol. Alpha-galactosidase (EC 3.2.1.22), encoded by A1WA_RS02345.
- Water + D-Mannitol 1-phosphate => D-Mannitol + hydrogenphosphate in the cytosol. mannitol 1 phosphatase, encoded by A1WA_RS18305.
- L-Rhamnose <=> L-Rhamnulose in the cytosol. L-rhamnose isomerase (EC 5.3.1.14), encoded by (WP_001307492.1 or A1WA_RS03435) or (A1WA_RS03435 or WP_001307492.1).
- ATP + L-Rhamnulose => ADP + proton + L-Rhamnulose 1-phosphate in the cytosol. rhamnulokinase (EC 2.7.1.5), encoded by A1WA_RS03430 or WP_000144052.1.
- Water + Nicotinamide adenine dinucleotide + Salicylaldehyde <=> 2 proton + Nicotinamide adenine dinucleotide - reduced + Salicylic acid, o-Hydroxybenzoic acid in the cytosol. salicylaldehyde:NAD+ oxidoreductase, encoded by WP_000799956.1 or WP_001289165.1 or A1WA_RS05855.
- Nicotinamide adenine dinucleotide phosphate - reduced + L-Sorbose 1-phosphate <=> Nicotinamide adenine dinucleotide phosphate + D-Sorbitol 6-phosphate in the cytosol. L-sorbose 1-phosphate reductase (EC 1.1.1.-), encoded by WP_000853221.1.
- Nicotinamide adenine dinucleotide phosphate + xylitol <=> proton + Nicotinamide adenine dinucleotide phosphate - reduced + aldehydo-D-xylose in the cytosol. Xylitol:NADP+ oxidoreductase (EC 1.1.1.179), encoded by WP_001058807.1.

Genes: WP_000160872.1, WP_001300603.1, A1WA_RS04190, WP_001058807.1, WP_000213425.1, WP_000136788.1, A1WA_RS03320, A1WA_RS08625, A1WA_RS26435, A1WA_RS20995, WP_000724173.1, A1WA_RS09280, A1WA_RS09275, WP_001593640.1, A1WA_RS09290, A1WA_RS07240, WP_000091263.1, A1WA_RS12315, A1WA_RS13055, WP_000048190.1, A1WA_RS13050, A1WA_RS03055, WP_071524622.1, WP_071524575.1, A1WA_RS05035, WP_000645424.1, A1WA_RS13070, A1WA_RS13170, WP_001170701.1, A1WA_RS15545, A1WA_RS02345, A1WA_RS18305, A1WA_RS13075, A1WA_RS13175, WP_001307492.1, A1WA_RS03435, A1WA_RS03430, WP_000144052.1, WP_001179764.1, A1WA_RS03440, A1WA_RS09790, WP_000799956.1, WP_001289165.1, A1WA_RS05855, WP_000853221.1, WP_001299416.1, A1WA_RS20830, WP_000706355.1, WP_001149581.1, A1WA_RS05195, WP_000789986.1, A1WA_RS02805